Lipopolysaccharide Biosynthesis / Recycling in an organism or community that the file does not name
Subsystem of CP069317 (sDiegoMart/coralme), a genome-scale metabolic model of an organism or community that the file does not name. It holds 14 reactions and 16 genes.
The model file names no subsystems; reactions are grouped by the subsystem or pathway that their identifiers have in BiGG, VMH, KEGG or MetaCyc, so a group may be only a fragment of its pathway.

1. Sedoheptulose 7-phosphate isomerase, EC 5.3.1.28
   Sedoheptulose 7-phosphate → D-Glycero-D-manno-heptose 7-phosphate  (cytosol)
   Genes: G_PA14_57500 [JQN61_16680]

2. D-glycero-D-manno-heptose 7-phosphate kinase, EC 2.7.1.167, 2.7.7.70
   ATP + D-Glycero-D-manno-heptose 7-phosphate → ADP + H+ + D-Glycero-D-manno-heptose 1,7-bisphosphate  (cytosol)
   Genes: G_PA14_66060 [JQN61_18925]

3. D-glycero-D-manno-heptose 1,7-bisphosphate phosphatase, EC 3.1.3.82, 3.1.3.83
   H2O + D-Glycero-D-manno-heptose 1,7-bisphosphate → Phosphate + D-Glycero-D-manno-heptose 1-phosphate  (cytosol)
   Genes: G_PA14_00070 [JQN61_00070]

4. D-glycero-D-manno-hepose 1-phosphate adenyltransferase, EC 2.7.7.70, 2.7.1.167
   ATP + H+ + D-Glycero-D-manno-heptose 1-phosphate → Diphosphate + ADP-D-glycero-D-manno-heptose  (cytosol)
   Genes: G_PA14_66060 [JQN61_18925]

5. ADP-D-glycero-D-manno-heptose epimerase, EC 5.1.3.20
   ADP-D-glycero-D-manno-heptose → ADP-L-glycero-D-manno-heptose  (cytosol)
   Genes: G_PA14_20890 [PA14_20890]

6. Undecaprenyl phosphate transport (cytoplasm to periplasm)
   Undecaprenyl phosphate [periplasm] → Undecaprenyl phosphate [cytosol]

7. UDP-3-O-acetylglucosamine deacetylase, EC 3.5.1.108
   H2O + PA_u3aga → Acetate + UDP-3-O-(3-hydroxytetradecanoyl)-D-glucosamine  (cytosol)
   Genes: G_PA14_57260 [JQN61_16580]

8. UDP-3-O-(3-hydroxymyristoyl)glucosamine acyltransferase, EC 2.3.1.191
   (R)-3-Hydroxytetradecanoyl-[acyl-carrier protein] + UDP-3-O-(3-hydroxytetradecanoyl)-D-glucosamine → H+ + Acyl carrier protein + UDP-2,3-bis(3-hydroxytetradecanoyl)glucosamine  (cytosol)
   Genes: G_PA14_17180 [JQN61_15555]

9. Lipid A disaccaride synthase, EC 2.4.1.182
   2,3-Bis(3-hydroxytetradecanoyl)-beta-D-glucosaminyl 1-phosphate + UDP-2,3-bis(3-hydroxytetradecanoyl)glucosamine → H+ + UDP + Lipid A Disaccharide  (cytosol)
   Genes: G_PA14_17220 [JQN61_15540]

10. UDP-sugar hydrolase, EC 3.6.1.54
   H2O + UDP-2,3-bis(3-hydroxytetradecanoyl)glucosamine → 2 H+ + UMP + 2,3-Bis(3-hydroxytetradecanoyl)-beta-D-glucosaminyl 1-phosphate  (cytosol)
   Genes: G_PA14_41400 [JQN61_04825]

11. 3-deoxy -D-manno-octulosonic -acid 8-phosphate synthase, EC 2.5.1.55
   H2O + D-Arabinose 5-phosphate + Phosphoenolpyruvate → Phosphate + 3-Deoxy-D-manno-octulosonate 8-phosphate  (cytosol)
   Genes: G_PA14_17310 [JQN61_15510]

12. 3-deoxy-manno-octulosonate-8-phosphatase, EC 3.1.3.45
   H2O + 3-Deoxy-D-manno-octulosonate 8-phosphate → Phosphate + 3-Deoxy-D-manno-2-octulosonate  (cytosol)
   Genes: G_PA14_57900 [JQN61_11620]

13. 3-deoxy-manno-octulosonate cytidylyltransferase, EC 2.7.7.38
   CTP + 3-Deoxy-D-manno-2-octulosonate → Diphosphate + CMP-3-deoxy-D-manno-octulosonate  (cytosol)
   Genes: G_PA14_25530 [JQN61_14105]

14. KDO(2)-lipid IV A transport via ABC system (periplasm to extracellular), EC 3.6.3.-
   ATP [cytosol] + H2O [cytosol] + Pseudomonas aeruginosa KDO2-lipidA [periplasm] → ADP [cytosol] + Phosphate [cytosol] + H+ [cytosol] + Pseudomonas aeruginosa KDO2-lipidA [extracellular space]
   Genes: G_PA14_14510 [JQN61_11495] and G_PA14_14500 [JQN61_11500] and G_PA14_57930 [JQN61_11635] and G_PA14_57920 [JQN61_11630] and G_PA14_07770 [JQN61_02205]

Genes: G_PA14_20890, G_PA14_66060, G_PA14_00070, G_PA14_17220, G_PA14_57500, G_PA14_17180, G_PA14_57260, G_PA14_41400, G_PA14_17310, G_PA14_57900, G_PA14_25530, G_PA14_14510, G_PA14_14500, G_PA14_57930, G_PA14_57920, G_PA14_07770